Phenylalanine, tyrosine and tryptophan biosynthesis; rn01100 Metabolic pathways; rn01110 Biosynthesis of secondary metabolites; rn01230 Biosynthesis of amino acids in an organism or community that the file does not name
Subsystem of Model Exported from COBRA Toolbox (Sami990/Methanogens), a genome-scale metabolic model of an organism or community that the file does not name. It holds 12 reactions.

reaction | equation | compartment | EC | gene rule | PMID
L-arogenate hydro-lyase (decarboxylating; L-phenylalanine-forming) | L-Arogenate; L-Arogenic acid; Pretyrosine <-> H2O; Water + CO2; Carbon dioxide + L-Phenylalanine; (S)-alpha-Amino-beta-phenylpropionic acid | cytoplasm | 4.2.1.51, 4.2.1.91 | - | -
chorismate pyruvate-lyase (amino-accepting; anthranilate-forming) | Ammonia; NH3 + Chorismate; Chorismic acid; (3R,4R)-3-[(1-Carboxyethenyl)oxy]-4-hydroxycyclohexa-1,5-diene-1-carboxylate <-> H2O; Water + Pyruvate; Pyruvic acid; 2-Oxopropanoate; 2-Oxopropanoic acid; Pyroracemic acid + Anthranilate; Anthranilic acid; o-Aminobenzoic acid; Vitamin L1; 2-Aminobenzoate | cytoplasm | 4.1.3.27 | - | -
prephenate hydro-lyase (decarboxylating; phenylpyruvate-forming) | Prephenate; Prephenic acid <-> H2O; Water + CO2; Carbon dioxide + Phenylpyruvate; Phenylpyruvic acid; alpha-Ketohydrocinnamic acid; keto-Phenylpyruvate; 3-Phenyl-2-oxopropanoate; 2-Oxo-3-phenylpropanoate | cytoplasm | 4.2.1.51, 4.2.1.91 | - | -
3-dehydroquinate hydro-lyase | 3-Dehydroquinate; 3-Dehydroquinic acid; 5-Dehydroquinate; 5-Dehydroquinic acid <-> H2O; Water + 3-Dehydroshikimate | cytoplasm | 4.2.1.10 | - | -
1-(2-carboxyphenylamino)-1-deoxy-D-ribulose-5-phosphate carboxy-lyase(cyclizing) | 1-(2-Carboxyphenylamino)-1-deoxy-D-ribulose 5-phosphate <-> H2O; Water + CO2; Carbon dioxide + Indoleglycerol phosphate; 1-C-(Indol-3-yl)glycerol 3-phosphate; (3-Indolyl)-glycerol phosphate; C1-(3-Indolyl)-glycerol 3-phosphate; (1S,2R)-1-C-(Indol-3-yl)glycerol 3-phosphate; Indole-3-glycerol phosphate | cytoplasm | 4.1.1.48 | - | -
shikimate:NADP+ 3-oxidoreductase | NADP+; NADP; Nicotinamide adenine dinucleotide phosphate; beta-Nicotinamide adenine dinucleotide phosphate; TPN; Triphosphopyridine nucleotide; beta-NADP+ + Shikimate; Shikimic acid; 3,4,5-Trihydroxy-1-cyclohexenecarboxylic acid <-> NADPH; TPNH; Reduced nicotinamide adenine dinucleotide phosphate + H+; Hydron + 3-Dehydroshikimate | cytoplasm | 1.1.1.25, 1.1.1.282 | - | -
N-(5-phospho-D-ribosyl)anthranilate:pyrophosphate phosphoribosyl-transferase | Diphosphate; Diphosphoric acid; Pyrophosphate; Pyrophosphoric acid; PPi + N-(5-Phospho-D-ribosyl)anthranilate; N-(5-Phospho-beta-D-ribosyl)anthranilate; N-(5-Phosphoribosyl)anthranilic acid <-> Anthranilate; Anthranilic acid; o-Aminobenzoic acid; Vitamin L1; 2-Aminobenzoate + 5-Phospho-alpha-D-ribose 1-diphosphate; 5-Phosphoribosyl diphosphate; 5-Phosphoribosyl 1-pyrophosphate; PRPP | cytoplasm | 2.4.2.18 | - | -
ATP:shikimate 3-phosphotransferase | ATP; Adenosine 5'-triphosphate + Shikimate; Shikimic acid; 3,4,5-Trihydroxy-1-cyclohexenecarboxylic acid <-> ADP; Adenosine 5'-diphosphate + Shikimate 3-phosphate; Shikimate 5-phosphate | cytoplasm | 2.7.1.71 | - | -
phosphoenolpyruvate:3-phosphoshikimate 5-O-(1-carboxyvinyl)-transferase | Phosphoenolpyruvate; Phosphoenolpyruvic acid; PEP + Shikimate 3-phosphate; Shikimate 5-phosphate <-> Orthophosphate; Phosphate; Phosphoric acid; Orthophosphoric acid + 5-O-(1-Carboxyvinyl)-3-phosphoshikimate; O5-(1-Carboxyvinyl)-3-phosphoshikimate | cytoplasm | 2.5.1.19 | - | -
5-O-(1-carboxyvinyl)-3-phosphoshikimate phosphate-lyase (chorismate-forming) | 5-O-(1-Carboxyvinyl)-3-phosphoshikimate; O5-(1-Carboxyvinyl)-3-phosphoshikimate <-> Orthophosphate; Phosphate; Phosphoric acid; Orthophosphoric acid + Chorismate; Chorismic acid; (3R,4R)-3-[(1-Carboxyethenyl)oxy]-4-hydroxycyclohexa-1,5-diene-1-carboxylate | cytoplasm | 4.2.3.5 | - | -
chorismate pyruvatemutase | Chorismate; Chorismic acid; (3R,4R)-3-[(1-Carboxyethenyl)oxy]-4-hydroxycyclohexa-1,5-diene-1-carboxylate <-> Prephenate; Prephenic acid | cytoplasm | 5.4.99.5 | - | -
N-(5-phospho-beta-D-ribosyl)anthranilate ketol-isomerase | N-(5-Phospho-D-ribosyl)anthranilate; N-(5-Phospho-beta-D-ribosyl)anthranilate; N-(5-Phosphoribosyl)anthranilic acid <-> 1-(2-Carboxyphenylamino)-1-deoxy-D-ribulose 5-phosphate | cytoplasm | 5.3.1.24 | - | -